Path2Models BMID000000140933: Arginine and proline metabolism
Organism: Mycobacterium tuberculosis (strain F11)
49 reactions and 80 genes.
The model assigns no subsystems; reactions are grouped by the KEGG pathway of their KEGG reaction, so a group may be only a fragment of its pathway. Arrows are two-way because the pipeline did not curate directions.

reaction | equation | compartment | EC | gene rule | PMID
L-Glutamate:ammonia ligase (ADP-forming) | H(+) + L-glutamine zwitterion + ADP + phosphate ⇌ NH4(+) + ATP + L-glutamate | intracellular | 6.3.1.2 | TBFG_11906 or TBFG_12249 or TBFG_12251 or TBFG_12876 or MetaCyc_GH7I_1926_MONOMER or MetaCyc_GH7I_2268_MONOMER or MetaCyc_GH7I_2270_MONOMER or MetaCyc_GH7I_2905_MONOMER | -
L-glutamate:NAD+ oxidoreductase (deaminating) | H2O + NAD(+) + L-glutamate ⇌ H(+) + NADH(2-) + NH4(+) + 2-oxoglutarate | intracellular | 1.4.1.2, 1.4.1.3, 1.4.1.4 | TBFG_12500 or TBFG_13894 or TBFG_13895 | -
N2-Acetyl-L-ornithine:2-oxoglutarate aminotransferase | 2-oxoglutarate + N(2)-acetyl-L-ornithine zwitterion ⇌ 2-acetamido-5-oxopentanoate + L-glutamate | intracellular | 2.6.1.11 | TBFG_11673 or MetaCyc_GH7I_1696_MONOMER | -
N-acetyl-L-glutamate-5-semialdehyde:NADP+ 5-oxidoreductase (phosphrylating) | H(+) + N-acetyl-L-gamma-glutamyl phosphate(3-) + NADPH ⇌ 2-acetamido-5-oxopentanoate + NADP(+) + phosphate | intracellular | 1.2.1.38 | TBFG_11670 or MetaCyc_GH7I_1693_MONOMER | -
(S)-1-pyrroline-5-carboxylate:NADP+ oxidoreductase | 2 H2O + (S)-1-pyrroline-5-carboxylate + NADP(+) ⇌ H(+) + NADPH + L-glutamate | intracellular | 1.5.1.12 | TBFG_11211 or MetaCyc_GH7I_1228_MONOMER | -
(S)-1-pyrroline-5-carboxylate:NAD+ oxidoreductase | 2 H2O + (S)-1-pyrroline-5-carboxylate + NAD(+) ⇌ H(+) + NADH(2-) + L-glutamate | intracellular | 1.5.1.-, 1.5.1.12 | TBFG_11211 | -
acetyl-CoA:L-glutamate N-acetyltransferase | H(+) + CoA + N-acetyl-L-glutamate(2-) ⇌ acetyl-CoA(4-) + L-glutamate | intracellular | 2.1.4.1, 2.3.1.1 | TBFG_11671 or TBFG_12760 or MetaCyc_GH7I_2789_MONOMER | -
N2-Acetyl-L-ornithine:L-glutamate N-acetyltransferase | L-ornithinium(1+) + N-acetyl-L-glutamate(2-) ⇌ N(2)-acetyl-L-ornithine zwitterion + L-glutamate | intracellular | 2.3.1.35 | TBFG_11671 or MetaCyc_GH7I_2789_MONOMER or MetaCyc_GH7I_1694_MONOMER | -
N2-Acetyl-L-ornithine amidohydrolase | H2O + N(2)-acetyl-L-ornithine zwitterion ⇌ L-ornithinium(1+) + acetate | intracellular | 3.5.1.14, 3.5.1.16 | TBFG_11671 or MetaCyc_GH7I_690_MONOMER | -
Carbamoyl-phosphate:L-ornithine carbamoyltransferase | H(+) + L-citrulline zwitterion + phosphate ⇌ L-ornithinium(1+) + carbamoyl phosphate(2-) | intracellular | 2.1.3.3 | TBFG_11674 or MetaCyc_GH7I_1697_MONOMER | -
L-Ornithine:2-oxo-acid aminotransferase | L-ornithinium(1+) + 2-oxoglutarate ⇌ L-glutamic 5-semialdehyde zwitterion + L-glutamate | intracellular | 2.6.1.13 | TBFG_12344 or TBFG_12345 or MetaCyc_GH7I_1696_MONOMER | -
L-Glutamate 5-semialdehyde:NAD+ oxidoreductase | H2O + L-glutamic 5-semialdehyde zwitterion + NAD(+) ⇌ 2 H(+) + NADH(2-) + L-glutamate | intracellular | 1.5.1.12 | TBFG_11211 | -
ATP:L-glutamate 5-phosphotransferase | ATP + L-glutamate ⇌ L-gamma-glutamyl phosphate(2-) + ADP | intracellular | 2.7.2.11 | TBFG_12466 or MetaCyc_GH7I_2486_MONOMER | -
L-glutamate-5-semialdehyde:NADP+ 5-oxidoreductase (phosphorylating) | H(+) + L-gamma-glutamyl phosphate(2-) + NADPH ⇌ L-glutamic 5-semialdehyde zwitterion + NADP(+) + phosphate | intracellular | 1.2.1.41 | TBFG_12455 or MetaCyc_GH7I_2475_MONOMER | -
R03314 | H(+) + H2O + (S)-1-pyrroline-5-carboxylate ⇌ L-glutamic 5-semialdehyde zwitterion | intracellular | - | - | -
L-Proline:NADP+ 5-oxidoreductase | 2 H(+) + (S)-1-pyrroline-5-carboxylate + NADPH ⇌ L-proline + NADP(+) | intracellular | 1.5.1.2 | TBFG_10509 or TBFG_11212 or MetaCyc_GH7I_513_MONOMER | -
trans-4-Hydroxy-L-proline:NADP+ 5-oxidoreductase | H(+) + H(+) + NADPH + 1-pyrroline-3-hydroxy-5-carboxylate ⇌ NADP(+) + trans-4-hydroxy-L-proline zwitterion | intracellular | 1.5.1.12, 1.5.1.2 | TBFG_10509 | -
trans-4-Hydroxy-L-proline:NAD+ 5-oxidoreductase | H(+) + H(+) + NADH(2-) + 1-pyrroline-3-hydroxy-5-carboxylate ⇌ NAD(+) + trans-4-hydroxy-L-proline zwitterion | intracellular | 1.5.1.12, 1.5.1.2 | TBFG_10509 | -
trans-4-Hydroxy-L-proline:(acceptor) oxidoreductase | H(+) + FADH2 + 1-pyrroline-3-hydroxy-5-carboxylate ⇌ trans-4-hydroxy-L-proline zwitterion + FAD | intracellular | 1.5.-.-, 1.5.1.12, 1.5.99.8 | TBFG_10509 | -
L-Proline:NAD+ 5-oxidoreductase | H(+) + H(+) + NADH(2-) + (S)-1-pyrroline-5-carboxylate ⇌ L-proline + NAD(+) | intracellular | 1.5.1.2, 1.5.99.8 | TBFG_10509 or TBFG_11212 | -
L-1-Pyrroline-3-hydroxy-5-carboxylate:NAD+ oxidoreductase | 2 H2O + NAD(+) + 1-pyrroline-3-hydroxy-5-carboxylate ⇌ H(+) + NADH(2-) + 4-hydroxy-L-glutamate(1-) | intracellular | 1.5.1.-, 1.5.1.12 | TBFG_11211 or MetaCyc_GH7I_1228_MONOMER | -
L-1-Pyrroline-3-hydroxy-5-carboxylate:NADP+ oxidoreductase | 2 H2O + NADP(+) + 1-pyrroline-3-hydroxy-5-carboxylate ⇌ H(+) + 4-hydroxy-L-glutamate(1-) + NADPH | intracellular | 1.5.1.12 | TBFG_11211 | -
L-erythro-4-Hydroxyglutamate:NAD+ oxidoreductase | H2O + L-4-hydroxyglutamate semialdehyde + NAD(+) ⇌ 2 H(+) + NADH(2-) + 4-hydroxy-L-glutamate(1-) | intracellular | 1.5.1.12, 1.5.99.8 | TBFG_11211 or TBFG_11212 | -
4-aminobutanal:NAD+ 1-oxidoreductase | H2O + 4-ammoniobutanal + NAD(+) ⇌ 2 H(+) + NADH(2-) + 4-aminobutanoate | intracellular | 1.2.1.-, 1.2.1.19, 1.2.1.3 | TBFG_10148 or TBFG_10225 or TBFG_10465 or TBFG_10783 or TBFG_13322 | -
4-Aminobutyraldehyde:NAD+ oxidoreductase | H2O + 4-ammoniobutanal + NADP(+) ⇌ 2 H(+) + 4-aminobutanoate + NADPH | intracellular | 1.2.1.3 | TBFG_10148 or TBFG_10225 or TBFG_10465 or TBFG_10783 or TBFG_13322 | -
4-Guanidinobutanoate amidinohydrolase | urea + 4-aminobutanoate ⇌ 4-guanidinobutanoic acid zwitterion + H2O | intracellular | 3.5.3.7 | - | -
4-Guanidinobutanamide amidohydrolase | H2O + 4-guanidiniumylbutanamide(1+) ⇌ 4-guanidinobutanoic acid zwitterion + NH4(+) | intracellular | 3.5.1.4 | TBFG_11289 or TBFG_12389 or TBFG_12902 or TBFG_13196 or TBFG_13411 or MetaCyc_GH7I_3443_MONOMER or MetaCyc_GH7I_1306_MONOMER or MetaCyc_GH7I_2410_MONOMER or MetaCyc_GH7I_2931_MONOMER or MetaCyc_GH7I_3227_MONOMER | -
Urea amidohydrolase | 2 H(+) + urea + H2O ⇌ CO(2) + 2 NH4(+) | intracellular | 3.5.1.5 | TBFG_11876 or TBFG_11877 or TBFG_11878 or MetaCyc_GH7I_1896_MONOMER or MetaCyc_GH7I_1897_MONOMER or MetaCyc_GH7I_1898_MONOMER | -
L-arginine carboxy-lyase (agmatine-forming) | H(+) + L-argininium(1+) ⇌ CO(2) + agmatinium(2+) | intracellular | 4.1.1.19 | TBFG_12551 | -
S-adenosyl-L-methionine carboxy-lyase [(5-deoxy-5-adenosyl)(3-aminopropyl)methylsulfonium-forming] | H(+) + S-adenosyl-L-methionine ⇌ CO(2) + S-adenosylmethioninaminium | intracellular | 4.1.1.50 | - | -
S-adenosylmethioninamine:putrescine 3-aminopropyltransferase | H(+) + spermidine(3+) + 5'-S-methyl-5'-thioadenosine ⇌ putrescine + S-adenosylmethioninaminium | intracellular | 2.5.1.16 | TBFG_12620 or MetaCyc_GH7I_2645_MONOMER | -
S-adenosylmethioninamine:spermidine 3-aminopropyltransferase | H(+) + 5'-S-methyl-5'-thioadenosine + spermine(4+) ⇌ spermidine(3+) + S-adenosylmethioninaminium | intracellular | 2.5.1.16, 2.5.1.22 | TBFG_12620 | -
ATP:carbamate phosphotransferase | 2 H(+) + carbamoyl phosphate(2-) + ADP ⇌ CO(2) + NH4(+) + ATP | intracellular | 2.7.2.2 | - | -
L-Arginine:oxygen 2-oxidoreductase (decarboxylating) | dioxygen + L-argininium(1+) ⇌ CO(2) + H2O + 4-guanidiniumylbutanamide(1+) | intracellular | 1.13.12.1 | - | -
N-Acetylputrescine:oxygen oxidoreductase(deaminating)(flavin-containing) | H(+) + NH4(+) + 4-acetamidobutanal + hydrogen peroxide ⇌ H(+) + N-acetylputrescinium + H2O + dioxygen | intracellular | 1.4.3.4 | TBFG_13191 | -
D-Proline:oxygen oxidoreductase | H(+) + hydrogen peroxide + 1-pyrroline-2-carboxylate ⇌ dioxygen + D-proline zwitterion | intracellular | 1.4.3.3 | TBFG_11934 | -
cis-4-Hydroxy-D-proline:oxygen oxidoreductase (deaminating) | H(+) + 4-hydroxy-1-pyrroline-2-carboxylate + hydrogen peroxide ⇌ cis-4-hydroxy-D-proline zwitterion + dioxygen | intracellular | 1.4.3.3 | TBFG_11934 | -
L-Arginine,NADPH:oxygen oxidoreductase (nitric-oxide-forming) | 4 H2O + 2 L-citrulline zwitterion + 2 nitric oxide + 3 NADP(+) ⇌ H(+) + 4 dioxygen + 3 NADPH + 2 L-argininium(1+) | intracellular | 1.14.13.165, 1.14.13.39 | TBFG_11020 | -
2-(Nomega-L-arginino)succinate arginine-lyase (fumarate-forming) | L-argininium(1+) + fumarate(2-) ⇌ (N(omega)-L-arginino)succinate(1-) | intracellular | 4.3.2.1 | TBFG_11677 or MetaCyc_GH7I_1700_MONOMER | -
L-Citrulline:L-aspartate ligase (AMP-forming) | H(+) + diphosphate(3-) + AMP + (N(omega)-L-arginino)succinate(1-) ⇌ L-citrulline zwitterion + ATP + L-aspartate(1-) | intracellular | 6.3.4.5 | TBFG_11676 or MetaCyc_GH7I_1699_MONOMER | -
L-Arginine iminohydrolase | H2O + L-argininium(1+) ⇌ NH4(+) + L-citrulline zwitterion | intracellular | 3.5.3.15, 3.5.3.6 | TBFG_11020 or MetaCyc_GH7I_1035_MONOMER | -
L-Glutamine amidohydrolase | H2O + L-glutamine zwitterion ⇌ NH4(+) + L-glutamate | intracellular | 1.4.1.13, 1.4.7.1, 3.5.1.2, 3.5.1.38, 4.3.3.6, 6.3.5.4, 6.3.5.5 | TBFG_11906 or TBFG_12249 or TBFG_12251 or TBFG_12876 or MetaCyc_GH7I_2248_MONOMER or MetaCyc_GH7I_2650_MONOMER or MetaCyc_GH7I_3934_MONOMER or MetaCyc_GH7I_1434_MONOMER or MetaCyc_GH7I_1435_MONOMER or MetaCyc_GH7I_3933_MONOMER | -
L-Glutamate:NADP+ oxidoreductase (deaminating) | H2O + NADP(+) + L-glutamate ⇌ H(+) + NH4(+) + 2-oxoglutarate + NADPH | intracellular | 1.4.1.13, 1.4.1.2, 1.4.1.3, 1.4.1.4 | TBFG_12500 or TBFG_13894 or TBFG_13895 or MetaCyc_GH7I_3933_MONOMER | -
L-Arginine amidinohydrolase | H2O + L-argininium(1+) ⇌ L-ornithinium(1+) + urea | intracellular | 3.5.3.1 | - | -
N4-Acetylaminobutanal:NAD+ oxidoreductase | 2 H(+) + NADH(2-) + 4-acetamidobutanoate ⇌ 4-acetamidobutanal + H2O + NAD(+) | intracellular | 1.2.1.3 | TBFG_10148 or TBFG_10225 or TBFG_10465 or TBFG_10783 or TBFG_13322 or MetaCyc_GH7I_151_MONOMER or MetaCyc_GH7I_228_MONOMER or MetaCyc_GH7I_469_MONOMER or MetaCyc_GH7I_792_MONOMER or MetaCyc_GH7I_2903_MONOMER | -
N-succinyl-L-glutamate 5-semialdehyde:NAD+ oxidoreductase | 2 H(+) + NADH(2-) + N-(3-carboxylatopropanoyl)-L-glutamate(3-) ⇌ N-succinyl-L-glutamic 5-semialdehyde(2-) + H2O + NAD(+) | intracellular | 1.2.1.71 | MetaCyc_GH7I_151_MONOMER or MetaCyc_GH7I_228_MONOMER or MetaCyc_GH7I_469_MONOMER or MetaCyc_GH7I_792_MONOMER or MetaCyc_GH7I_2903_MONOMER | -
L-proline:(acceptor) oxidoreductase | H(+) + AH2 + (S)-1-pyrroline-5-carboxylate ⇌ L-proline + an oxidized electron acceptor | intracellular | 1.5.99.8 | TBFG_11212 or TBFG_10509 or MetaCyc_GH7I_1229_MONOMER | -
R00135 | H2O + a peptide ⇌ L-proline + a peptide | intracellular | 3.4.11.5 | TBFG_10858 | -
ATP:N-acetyl-L-glutamate 5-phosphotransferase | ATP + N-acetyl-L-glutamate(2-) ⇌ N-acetyl-L-gamma-glutamyl phosphate(3-) + ADP | intracellular | 2.7.2.8 | TBFG_11672 or MetaCyc_GH7I_1695_MONOMER | -

Genes: TBFG_11876, TBFG_11877, TBFG_11878, MetaCyc_GH7I_1896_MONOMER, MetaCyc_GH7I_1897_MONOMER, MetaCyc_GH7I_1898_MONOMER, TBFG_11676, MetaCyc_GH7I_1699_MONOMER, TBFG_11677, MetaCyc_GH7I_1700_MONOMER, TBFG_12500, TBFG_13894, TBFG_13895, TBFG_11906, TBFG_12249, TBFG_12251, TBFG_12876, MetaCyc_GH7I_1926_MONOMER, MetaCyc_GH7I_2268_MONOMER, MetaCyc_GH7I_2270_MONOMER, MetaCyc_GH7I_2905_MONOMER, TBFG_11211, MetaCyc_GH7I_1228_MONOMER, TBFG_12620, MetaCyc_GH7I_2645_MONOMER, TBFG_11674, MetaCyc_GH7I_1697_MONOMER, TBFG_11671, TBFG_12760, MetaCyc_GH7I_2789_MONOMER, TBFG_11672, MetaCyc_GH7I_1695_MONOMER, TBFG_11670, MetaCyc_GH7I_1693_MONOMER, TBFG_11673, MetaCyc_GH7I_1696_MONOMER, MetaCyc_GH7I_1694_MONOMER, TBFG_12344, TBFG_12345, TBFG_10509, TBFG_11212, MetaCyc_GH7I_513_MONOMER, MetaCyc_GH7I_1229_MONOMER, TBFG_10858, TBFG_11934, TBFG_11289, TBFG_12389, TBFG_12902, TBFG_13196, TBFG_13411, MetaCyc_GH7I_3443_MONOMER, MetaCyc_GH7I_1306_MONOMER, MetaCyc_GH7I_2410_MONOMER, MetaCyc_GH7I_2931_MONOMER, MetaCyc_GH7I_3227_MONOMER, TBFG_12551, TBFG_12466, MetaCyc_GH7I_2486_MONOMER, TBFG_12455, MetaCyc_GH7I_2475_MONOMER, TBFG_10148, TBFG_10225, TBFG_10465, TBFG_10783, TBFG_13322, TBFG_13191, MetaCyc_GH7I_151_MONOMER, MetaCyc_GH7I_228_MONOMER, MetaCyc_GH7I_469_MONOMER, MetaCyc_GH7I_792_MONOMER, MetaCyc_GH7I_2903_MONOMER, TBFG_11020, MetaCyc_GH7I_1035_MONOMER, MetaCyc_GH7I_2248_MONOMER, MetaCyc_GH7I_2650_MONOMER, MetaCyc_GH7I_3934_MONOMER, MetaCyc_GH7I_1434_MONOMER, MetaCyc_GH7I_1435_MONOMER, MetaCyc_GH7I_3933_MONOMER, MetaCyc_GH7I_690_MONOMER